One subsystem of 556499.3 (emmamglass/ProbioticsAndWomensHealth), a genome-scale metabolic model of Propionibacterium acidifaciens: 4 reactions and 6 genes.
The model file names no subsystems; reactions are grouped by the subsystem or pathway that their identifiers have in BiGG, VMH, KEGG or MetaCyc, so a group may be only a fragment of its pathway.
Gene identifiers with a prefix, such as bri:FDF13_08965, appear to be sequence matches in KEGG and can belong to other species.

reaction | equation | compartment | EC | gene rule | PMID
thiosulfate:cyanide sulfurtranserase | HCN + H2S2O3 <=> Thiocyanate + H+ + Sulfite | cytosol | 2.8.1.1 | bri:FDF13_08965 or pacd:EGX94_05040 | -
Sulfite Reductase (Ferredoxin) | 6 H+ + Sulfite + 6 Reducedferredoxin <=> 3 H2O + H2S + 6 Oxidizedferredoxin | cytosol | 1.8.7.1 | pacd:EGX94_06525 | -
alkanesulfonate, reduced-FMN:oxygen oxidoreductase | Alkanesulfonate + FMNH2 + O2 <=> H2O + FMN + Sulfite + RCHO | cytosol | 1.14.14.5 | pacd:EGX94_10215 or pam:PANA_1376 | -
Phosphoadenylyl-Sulfate Reductase (Thioredoxin) | 3-phosphoadenylylsulfate + trdrd <=> Adenosine 3-5-bisphosphate + H+ + Sulfite + trdox | cytosol | 1.8.4.8 | pacd:EGX94_11540 | -

Subsystem: Sulfur metabolism